Butanoate metabolism - Psychrobacter sp. P11G5
KEGG pathway psyg00650
Organism: Psychrobacter sp. P11G5 (Prokaryotes > Bacteria > other Gammaproteobacteria > Psychrobacter)
Genes are placed on KEGG's reference pathway by orthology. The organism may not use every step.
Class: Metabolism > Carbohydrate metabolism

GABA (gamma-Aminobutyrate) shunt (module M00027, partly present):
1) L-Glutamate => 4-Aminobutanoate. Reaction R00261. No gene is listed for this step.
2) 4-Aminobutanoate <=> Succinate semialdehyde. 4-Aminobutanoate + 2-Oxoglutarate <=> Succinate semialdehyde + L-Glutamate (R01648, EC 2.6.1.19). Catalysed by 4-aminobutyrate aminotransferase / (S)-3-amino-2-methylpropionate transaminase / 5-aminovalerate transaminase: AK825_04365.
3) Succinate semialdehyde => Succinate. Succinate semialdehyde + NAD+ + H2O <=> Succinate + NADH + H+ (R00713, EC 1.2.1.16). Catalysed by succinate-semialdehyde dehydrogenase / glutarate-semialdehyde dehydrogenase: gabD (AK825_04360), AK825_04375, AK825_09890. Alternatively: Succinate semialdehyde + NADP+ + H2O <=> Succinate + NADPH + H+ (R00714, EC 1.2.1.16, 1.2.1.79). Catalysed by succinate-semialdehyde dehydrogenase / glutarate-semialdehyde dehydrogenase: gabD, AK825_04375, AK825_09890.

Ketone body biosynthesis, acetyl-CoA => acetoacetate/3-hydroxybutyrate/acetone (module M00088, partly present):
1) Acetyl-CoA <=> Acetoacetyl-CoA. 2 Acetyl-CoA <=> CoA + Acetoacetyl-CoA (R00238, EC 2.3.1.9). Catalysed by acetyl-CoA C-acetyltransferase: AK825_01640, AK825_06820, AK825_08085.
2) Acetoacetyl-CoA + Acetyl-CoA => (S)-3-Hydroxy-3-methylglutaryl-CoA. Reaction R01978. No gene is listed for this step.
3) (S)-3-Hydroxy-3-methylglutaryl-CoA => Acetoacetate + Acetyl-CoA. (S)-3-Hydroxy-3-methylglutaryl-CoA <=> Acetyl-CoA + Acetoacetate (R01360, EC 4.1.3.4). Catalysed by hydroxymethylglutaryl-CoA lyase: AK825_01970.
4) Acetoacetate <=> (R)-3-Hydroxybutanoate. (R)-3-Hydroxybutanoate + NAD+ <=> Acetoacetate + NADH + H+ (R01361, EC 1.1.1.30). Catalysed by 3-hydroxybutyrate dehydrogenase: AK825_09180.
5) From the product of step 3: Acetoacetate => Acetone. Reaction R01366. No gene is listed for this step.

Further reactions:
  Acetoacetate <=> Acetoacetyl-CoA. Succinyl-CoA + Acetoacetate <=> Succinate + Acetoacetyl-CoA (R00410, EC 2.8.3.5). Catalysed by 3-oxoacid CoA-transferase subunit A: AK825_09190; 3-oxoacid CoA-transferase subunit B: AK825_09185.
  Succinate <=> Fumarate. Quinone + Succinate <=> Hydroquinone + Fumarate (R02164, EC 1.3.5.1). Catalysed by succinate dehydrogenase flavoprotein subunit: AK825_00590; succinate dehydrogenase iron-sulfur subunit: sdhB (AK825_00595); succinate dehydrogenase cytochrome b subunit: AK825_00580; succinate dehydrogenase membrane anchor subunit: AK825_00585.
  Pyruvate => (S)-2-Acetolactate. (S)-2-Acetolactate + CO2 <=> 2 Pyruvate (R00226, EC 2.2.1.6). Catalysed by acetolactate synthase I/II/III large subunit: AK825_03050, AK825_04865, AK825_06850; acetolactate synthase I/III small subunit: AK825_03055.
  Diacetyl => (S)-Acetoin. Diacetyl + NADH + H+ <=> (S)-Acetoin + NAD+ (R09078, EC 1.1.1.304). Catalysed by meso-butanediol dehydrogenase / (S,S)-butanediol dehydrogenase / diacetyl reductase: AK825_13640.
  (S)-Acetoin <=> (S,S)-Butane-2,3-diol. (S,S)-Butane-2,3-diol + NAD+ <=> (S)-Acetoin + NADH + H+ (R03707, EC 1.1.1.76). Catalysed by meso-butanediol dehydrogenase / (S,S)-butanediol dehydrogenase / diacetyl reductase: AK825_13640.
  Crotonoyl-CoA <=> (S)-3-Hydroxybutanoyl-CoA. (S)-3-Hydroxybutanoyl-CoA <=> Crotonoyl-CoA + H2O (R03026, EC 4.2.1.17). Catalysed by enoyl-CoA hydratase: AK825_06885; 3-hydroxyacyl-CoA dehydrogenase / enoyl-CoA hydratase / 3-hydroxybutyryl-CoA epimerase: AK825_06825; 3-hydroxyacyl-CoA dehydrogenase / enoyl-CoA hydratase / 3-hydroxybutyryl-CoA epimerase / enoyl-CoA isomerase: fadB (AK825_12655).
  (S)-3-Hydroxybutanoyl-CoA <=> Acetoacetyl-CoA. (S)-3-Hydroxybutanoyl-CoA + NAD+ <=> Acetoacetyl-CoA + NADH + H+ (R01975, EC 1.1.1.35). Catalysed by 3-hydroxyacyl-CoA dehydrogenase / enoyl-CoA hydratase / 3-hydroxybutyryl-CoA epimerase: AK825_06825; 3-hydroxyacyl-CoA dehydrogenase / enoyl-CoA hydratase / 3-hydroxybutyryl-CoA epimerase / enoyl-CoA isomerase: fadB.
  (S)-3-Hydroxybutanoyl-CoA <=> Acetoacetyl-CoA. (S)-3-Hydroxybutanoyl-CoA + NADP+ <=> Acetoacetyl-CoA + NADPH + H+ (R01976, EC 1.1.1.157). Catalysed by 3-hydroxybutyryl-CoA dehydrogenase: AK825_06890.
  (S)-3-Hydroxybutanoyl-CoA <=> (R)-3-Hydroxybutanoyl-CoA (R03276, EC 5.1.2.3). Catalysed by 3-hydroxyacyl-CoA dehydrogenase / enoyl-CoA hydratase / 3-hydroxybutyryl-CoA epimerase: AK825_06825; 3-hydroxyacyl-CoA dehydrogenase / enoyl-CoA hydratase / 3-hydroxybutyryl-CoA epimerase / enoyl-CoA isomerase: fadB.
  (R)-3-Hydroxybutanoyl-CoA <=> Acetoacetyl-CoA. (R)-3-Hydroxybutanoyl-CoA + NADP+ <=> Acetoacetyl-CoA + NADPH + H+ (R01977, EC 1.1.1.36). Catalysed by acetoacetyl-CoA reductase: AK825_03985.
  (R)-3-Hydroxybutanoyl-CoA <=> Poly-beta-hydroxybutyrate. n (R)-3-Hydroxybutanoyl-CoA <=> Poly-beta-hydroxybutyrate + n CoA (R04254, EC 2.3.1.304). Catalysed by poly[(R)-3-hydroxyalkanoate] polymerase subunit PhaC: AK825_03995.
  Succinyl-CoA <=> Succinate. Succinyl-CoA + Acetate <=> Acetyl-CoA + Succinate (R10343, EC 2.8.3.18). Catalysed by succinyl-CoA:acetate CoA-transferase: AK825_04920.
  meso-2,3-Butanediol <=> (R)-Acetoin. meso-2,3-Butanediol + NAD+ <=> (R)-Acetoin + NADH + H+ (R10505, EC 1.1.1.-). Catalysed by meso-butanediol dehydrogenase / (S,S)-butanediol dehydrogenase / diacetyl reductase: AK825_13640.
